One subsystem of C_beijerinckii_13821 (DriesClose/Validation-PaRMMoSaHN), a genome-scale metabolic model of an organism or community that the file does not name: 11 reactions and 5 genes.

1. acetyl-CoA:2-oxoglutarate C-acetyltransferase (thioester-hydrolysing, carboxymethyl forming), EC 2.3.3.14, 4.1.3.21
   H+ + CoA + Homocitrate <=> H2O + 2-Oxoglutarate + Acetyl-CoA  (cytosol)
   Genes: EGBHEG_01335 or EGBHEG_22810

2. Isocitrate:NAD+ oxidoreductase (decarboxylating), EC 1.1.1.87, 1.1.1.286
   NAD + Isocitrate => CO2 + NADH + 2-Oxoglutarate  (cytosol)
   Genes: EGBHEG_23940

3. (1R,2S)-1-hydroxybutane-1,2,4-tricarboxylate:NAD+ oxidoreductase (decarboxylating), EC 1.1.1.87, 1.1.1.286
   NAD + Homoisocitrate => CO2 + NADH + 2-Oxoadipate  (cytosol)
   Genes: EGBHEG_23940

4. 2-Hydroxybutane-1,2,4-tricarboxylate hydro-lyase, EC 4.2.1.114
   Homocitrate <=> H2O + cis-Homoaconitate  (cytosol)
   Genes: EGBHEG_23950

5. Homoisocitrate hydro-lyase, EC 4.2.1.36
   Homoisocitrate <=> H2O + cis-Homoaconitate  (cytosol)
   Genes: EGBHEG_22805 or EGBHEG_23950

6. (R)-(homo)2citrate dehydratase, EC 4.2.1.114
   (R)-(homo)2citrate <=> H2O + cis-(homo)2aconitate  (cytosol)
   Genes: EGBHEG_23950

7. cis-(homo)2aconitate hydrolase, EC 4.2.1.114
   H2O + cis-(homo)2aconitate <=> (-)threo-iso(homo)2citrate  (cytosol)
   Genes: EGBHEG_23950

8. (R)-(homo)3citrate dehydratase, EC 4.2.1.114
   (R)-(homo)3citrate <=> H2O + cis-(homo)3aconitate  (cytosol)
   Genes: EGBHEG_23950

9. cis-(homo)3aconitate hydrolase, EC 4.2.1.114
   H2O + cis-(homo)3aconitate <=> (-)threo-iso(homo)3citrate  (cytosol)
   Genes: EGBHEG_23950

10. Isocitrate:NAD+ oxidoreductase (decarboxylating), EC 1.1.1.87, 1.1.1.286
   NAD + D-threo-Isocitric acid => CO2 + NADH + 2-Oxoglutarate  (cytosol)
   Genes: EGBHEG_23940

11. Isocitrate:NAD+ oxidoreductase (decarboxylating), EC 1.1.1.87, 1.1.1.286
   NAD + D-erythro-Isocitric acid => CO2 + NADH + 2-Oxoglutarate  (cytosol)
   Genes: EGBHEG_23940

Genes: EGBHEG_01335, EGBHEG_22810, EGBHEG_23940, EGBHEG_23950, EGBHEG_22805

Subsystem: coenzyme B biosynthesis